Nmeningitidis (ParkinsonLab/Architect): Arginine and proline metabolism
Organism: an organism or community that the file does not name
16 reactions and 8 genes.

1. L-arginine carboxy-lyase (agmatine-forming) (R00566), EC 4.1.1.19
   L-Arginine; (S)-2-Amino-5-guanidinovaleric acid; L-Arg <=> Agmatine; (4-Aminobutyl) guanidine + CO2; Carbon dioxide  (cytosol)
   Genes: AAF40905_pep_chromosome_ASM880v1_Chromosome_488153_490045_1_gene_NMB0468_transcript_AAF40905_gene_biotype_protein_coding_transcript_biotype_protein_coding_gene_symbol_speA_description_biosynthetic_arginine_decarboxylase

2. Agmatine amidinohydrolase (R01157), EC 3.5.3.11
   Agmatine; (4-Aminobutyl) guanidine + H2O; Water <=> Putrescine; 1,4-Butanediamine; 1,4-Diaminobutane; Tetramethylenediamine; Butane-1,4-diamine + Urea; Carbamide  (cytosol)
   Genes: AAF40906_pep_chromosome_ASM880v1_Chromosome_490144_491067_1_gene_NMB0469_transcript_AAF40906_gene_biotype_protein_coding_transcript_biotype_protein_coding_gene_symbol_speE_description_agmatinase

3. S-adenosylmethioninamine:putrescine 3-aminopropyltransferase (R01920_balanced), EC 2.5.1.16
   S-Adenosylmethioninamine; (5-Deoxy-5-adenosyl)(3-aminopropyl)methylsulfonium; (5-Deoxy-5-adenosyl)(3-aminopropyl)methylsulfonium cation; S-Adenosyl-(5')-3-methylthiopropylamine; S-Adenosyl 3-(methylthio)propylamine; S-Adenosyl 3-(methylsulfanyl)propylamine; Decarboxy-AdoMet + Putrescine; 1,4-Butanediamine; 1,4-Diaminobutane; Tetramethylenediamine; Butane-1,4-diamine <=> 5'-Methylthioadenosine; Methylthioadenosine; S-Methyl-5'-thioadenosine; 5-Methylthioadenosine; 5'-Deoxy-5'-(methylthio)adenosine; Thiomethyladenosine; MTA; 5'-Deoxy-5'-(methylsulfanyl)adenosine + Spermidine; N-(3-Aminopropyl)-1,4-butane-diamine + H+; Hydron  (cytosol)
   Genes: AAF41280_pep_chromosome_ASM880v1_Chromosome_888256_889047__1_gene_NMB0869_transcript_AAF41280_gene_biotype_protein_coding_transcript_biotype_protein_coding_description_hypothetical_protein

4. L-Proline:NAD+ 5-oxidoreductase (R01248), EC 1.5.1.2
   L-Proline; 2-Pyrrolidinecarboxylic acid + NAD+; NAD; Nicotinamide adenine dinucleotide; DPN; Diphosphopyridine nucleotide; Nadide; beta-NAD+ <=> (S)-1-Pyrroline-5-carboxylate; L-1-Pyrroline-5-carboxylate; 1-Pyrroline-5-carboxylate + NADH; DPNH; Reduced nicotinamide adenine dinucleotide + H+; Hydron  (cytosol)
   Genes: AAF40524_pep_chromosome_ASM880v1_Chromosome_59160_59951_1_gene_NMB0055_transcript_AAF40524_gene_biotype_protein_coding_transcript_biotype_protein_coding_gene_symbol_proC_description_pyrroline_5_carboxylate_reductase

5. trans-4-Hydroxy-L-proline:NAD+ 5-oxidoreductase (R03291), EC 1.5.1.2
   Hydroxyproline; L-Hydroxyproline; trans-4-Hydroxy-L-proline + NAD+; NAD; Nicotinamide adenine dinucleotide; DPN; Diphosphopyridine nucleotide; Nadide; beta-NAD+ <=> L-1-Pyrroline-3-hydroxy-5-carboxylate; 3-Hydroxy-L-1-pyrroline-5-carboxylate; (3R,5S)-1-Pyrroline-3-hydroxy-5-carboxylate; (3R,5S)-3-Hydroxy-1-pyrroline-5-carboxylate + NADH; DPNH; Reduced nicotinamide adenine dinucleotide + H+; Hydron  (cytosol)
   Genes: AAF40524_pep_chromosome_ASM880v1_Chromosome_59160_59951_1_gene_NMB0055_transcript_AAF40524_gene_biotype_protein_coding_transcript_biotype_protein_coding_gene_symbol_proC_description_pyrroline_5_carboxylate_reductase

6. L-Proline:NADP+ 5-oxidoreductase (R01251), EC 1.5.1.2
   L-Proline; 2-Pyrrolidinecarboxylic acid + NADP+; NADP; Nicotinamide adenine dinucleotide phosphate; beta-Nicotinamide adenine dinucleotide phosphate; TPN; Triphosphopyridine nucleotide; beta-NADP+ <=> (S)-1-Pyrroline-5-carboxylate; L-1-Pyrroline-5-carboxylate; 1-Pyrroline-5-carboxylate + NADPH; TPNH; Reduced nicotinamide adenine dinucleotide phosphate + H+; Hydron  (cytosol)
   Genes: AAF40524_pep_chromosome_ASM880v1_Chromosome_59160_59951_1_gene_NMB0055_transcript_AAF40524_gene_biotype_protein_coding_transcript_biotype_protein_coding_gene_symbol_proC_description_pyrroline_5_carboxylate_reductase

7. trans-4-Hydroxy-L-proline:NADP+ 5-oxidoreductase (R03293), EC 1.5.1.2
   Hydroxyproline; L-Hydroxyproline; trans-4-Hydroxy-L-proline + NADP+; NADP; Nicotinamide adenine dinucleotide phosphate; beta-Nicotinamide adenine dinucleotide phosphate; TPN; Triphosphopyridine nucleotide; beta-NADP+ <=> L-1-Pyrroline-3-hydroxy-5-carboxylate; 3-Hydroxy-L-1-pyrroline-5-carboxylate; (3R,5S)-1-Pyrroline-3-hydroxy-5-carboxylate; (3R,5S)-3-Hydroxy-1-pyrroline-5-carboxylate + NADPH; TPNH; Reduced nicotinamide adenine dinucleotide phosphate + H+; Hydron  (cytosol)
   Genes: AAF40524_pep_chromosome_ASM880v1_Chromosome_59160_59951_1_gene_NMB0055_transcript_AAF40524_gene_biotype_protein_coding_transcript_biotype_protein_coding_gene_symbol_proC_description_pyrroline_5_carboxylate_reductase

8. L-glutamate-5-semialdehyde:NADP+ 5-oxidoreductase (phosphorylating) (R03313), EC 1.2.1.41
   L-Glutamate 5-semialdehyde; L-Glutamate gamma-semialdehyde + Orthophosphate; Phosphate; Phosphoric acid; Orthophosphoric acid + NADP+; NADP; Nicotinamide adenine dinucleotide phosphate; beta-Nicotinamide adenine dinucleotide phosphate; TPN; Triphosphopyridine nucleotide; beta-NADP+ <=> L-Glutamyl 5-phosphate; L-Glutamate 5-phosphate + NADPH; TPNH; Reduced nicotinamide adenine dinucleotide phosphate + H+; Hydron  (cytosol)
   Genes: AAF62324_pep_chromosome_ASM880v1_Chromosome_1087646_1088908__1_gene_NMB1068_transcript_AAF62324_gene_biotype_protein_coding_transcript_biotype_protein_coding_gene_symbol_proA_description_gamma_glutamyl_phosphate_reductase

9. S-adenosylmethioninamine:spermidine 3-aminopropyltransferase (R02869_balanced), EC 2.5.1.16
   S-Adenosylmethioninamine; (5-Deoxy-5-adenosyl)(3-aminopropyl)methylsulfonium; (5-Deoxy-5-adenosyl)(3-aminopropyl)methylsulfonium cation; S-Adenosyl-(5')-3-methylthiopropylamine; S-Adenosyl 3-(methylthio)propylamine; S-Adenosyl 3-(methylsulfanyl)propylamine; Decarboxy-AdoMet + Spermidine; N-(3-Aminopropyl)-1,4-butane-diamine <=> 5'-Methylthioadenosine; Methylthioadenosine; S-Methyl-5'-thioadenosine; 5-Methylthioadenosine; 5'-Deoxy-5'-(methylthio)adenosine; Thiomethyladenosine; MTA; 5'-Deoxy-5'-(methylsulfanyl)adenosine + Spermine; N,N'-Bis(3-aminopropyl)-1,4-butanediamine + H+; Hydron  (cytosol)
   Genes: AAF41280_pep_chromosome_ASM880v1_Chromosome_888256_889047__1_gene_NMB0869_transcript_AAF41280_gene_biotype_protein_coding_transcript_biotype_protein_coding_description_hypothetical_protein

10. L-glutamate 5-semialdehyde dehydratase (spontaneous) (R03314)
   L-Glutamate 5-semialdehyde; L-Glutamate gamma-semialdehyde <=> (S)-1-Pyrroline-5-carboxylate; L-1-Pyrroline-5-carboxylate; 1-Pyrroline-5-carboxylate + H2O; Water  (cytosol)

11. rxn02326 (R03249)
   5-Amino-2-oxopentanoic acid; 5-Amino-2-oxopentanoate; 2-Oxo-5-amino-pentanoate; 2-Oxo-5-aminopentanoate; alpha-Keto-delta-aminopentanoate; 2-Oxo-5-aminovalerate <=> 1-Pyrroline-2-carboxylate; 1-Pyrroline-2-carboxylic acid; Delta1-Pyrroline 2-carboxylate; 1-Pyrroline 2-carboxylate + H2O; Water  (cytosol)

12. rxn03073 (R04446)
   1-Pyrroline-4-hydroxy-2-carboxylate + H2O; Water <=> 2-Oxo-4-hydroxy-5-aminovalerate  (cytosol)

13. L-erythro-4-hydroxyglutamate:2-oxoglutarate aminotransferase (R05052), EC 2.6.1.1
   L-erythro-4-Hydroxyglutamate; erythro-4-Hydroxy-L-glutamate + 2-Oxoglutarate; Oxoglutaric acid; 2-Ketoglutaric acid; alpha-Ketoglutaric acid <=> (4R)-4-Hydroxy-2-oxoglutarate; (R)-2-Hydroxy-4-oxopentanedioate; D-4-Hydroxy-2-oxoglutarate + L-Glutamate; L-Glutamic acid; L-Glutaminic acid; Glutamate  (cytosol)
   Genes: AAF40969_pep_chromosome_ASM880v1_Chromosome_561821_563014__1_gene_NMB0540_transcript_AAF40969_gene_biotype_protein_coding_transcript_biotype_protein_coding_gene_symbol_aspC_description_aspartate_aminotransferase

14. ATP:L-glutamate 5-phosphotransferase (R00239), EC 2.7.2.11
   ATP; Adenosine 5'-triphosphate + L-Glutamate; L-Glutamic acid; L-Glutaminic acid; Glutamate => ADP; Adenosine 5'-diphosphate + L-Glutamyl 5-phosphate; L-Glutamate 5-phosphate  (cytosol)
   Genes: AAF41464_pep_chromosome_ASM880v1_Chromosome_1088921_1090030__1_gene_NMB1069_transcript_AAF41464_gene_biotype_protein_coding_transcript_biotype_protein_coding_gene_symbol_proB_description_glutamate_5_kinase

15. 4-hydroxy-2-oxoglutarate glyoxylate-lyase (pyruvate-forming) (R00471), EC 4.1.3.16
   (4R)-4-Hydroxy-2-oxoglutarate; (R)-2-Hydroxy-4-oxopentanedioate; D-4-Hydroxy-2-oxoglutarate <=> Pyruvate; Pyruvic acid; 2-Oxopropanoate; 2-Oxopropanoic acid; Pyroracemic acid + Glyoxylate; Glyoxalate; Glyoxylic acid  (cytosol)
   Genes: AAF41758_pep_chromosome_ASM880v1_Chromosome_1423528_1424166_1_gene_NMB1394_transcript_AAF41758_gene_biotype_protein_coding_transcript_biotype_protein_coding_gene_symbol_eda_description_4_hydroxy_2_oxoglutarate_aldolase_2_dehydro_3_deoxyphosphogluconate_aldolase

16. rxn05129 (R07420)
   Phosphocreatine; N-Phosphocreatine; Creatine phosphate <=> Creatinine; 1-Methylglycocyamidine + Orthophosphate; Phosphate; Phosphoric acid; Orthophosphoric acid  (cytosol)